Anaplerotic Reactions in an organism or community that the file does not name
Subsystem of E3M17 (sirno/niche_expansion_data), a genome-scale metabolic model of an organism or community that the file does not name. It holds 5 reactions and 5 genes.
The model file names no subsystems; reactions are grouped by the subsystem or pathway that their identifiers have in BiGG, VMH, KEGG or MetaCyc, so a group may be only a fragment of its pathway.

1. Malic enzyme (NAD), EC 1.1.1.39
   L-Malate + NAD+ -> CO2 + NADH + Pyruvate  (cytosol)
   Genes: SEED_fig_6666666_289144_peg_2886

2. Inorganic diphosphatase, EC 3.6.1.1
   H2O + Diphosphate -> H+ + 2 Phosphate  (cytosol)
   Genes: SEED_fig_6666666_289144_peg_3196 or SEED_fig_6666666_289144_peg_3790

3. Inorganic triphosphatase, EC 3.6.1.25
   H2O + Inorganic triphosphate -> H+ + Phosphate + Diphosphate  (cytosol)
   Genes: SEED_fig_6666666_289144_peg_3790

4. Phosphoenolpyruvate carboxylase, EC 4.1.1.31
   CO2 + H2O + Phosphoenolpyruvate -> H+ + Oxaloacetate + Phosphate  (cytosol)
   Genes: SEED_fig_6666666_289144_peg_600

5. Phosphoenolpyruvate carboxykinase, EC 4.1.1.49
   ATP + Oxaloacetate -> ADP + CO2 + Phosphoenolpyruvate  (cytosol)
   Genes: SEED_fig_6666666_289144_peg_3659